Model Exported from COBRA Toolbox (emilpaulitz/PCM): MetaCyc:cyanate degradation
Organism: an organism or community that the file does not name
3 reactions and 1 gene.

1. carbamate hydro-lyase; (R03546)
   H+, proton + Bicarbonate + Cyanate => Carbamate + CO2, carbon dioxide  (chloroplast)
   Note: Evidence and GPR from Uniprot or BRENDA

2. carbonate hydro-lyase (carbon-dioxide-forming) (reversible) (R10092_REV), EC 4.2.1.1
   H2O, water + CO2, carbon dioxide => H+, proton + Bicarbonate  (chloroplast)
   Genes: ATYo_0_3G10570

3. carbonate hydro-lyase (carbon-dioxide-forming) (R10092), EC 4.2.1.1
   H+, proton + Bicarbonate => H2O, water + CO2, carbon dioxide  (chloroplast)
   Genes: ATYo_0_3G10570